One subsystem of SRR9220687.asm1 (Gibbons-Lab/2021_microbiome_course_data), a genome-scale metabolic model of an organism or community that the file does not name: 10 reactions and 1 gene.
The model file names no subsystems; reactions are grouped by the subsystem or pathway that their identifiers have in BiGG, VMH, KEGG or MetaCyc, so a group may be only a fragment of its pathway.

reaction | equation | compartment | EC | gene rule | PMID
TNT nitroreductase 4 Hydroxylamino 2 6 dinitrotoluene | H+ + 2 Nicotinamide adenine dinucleotide phosphate - reduced + 2 4 6 Trinitrotoluene => 4 Hydroxylamino 2 6 dinitrotoluene + H2O + 2 Nicotinamide adenine dinucleotide phosphate | cytosol | - | k141_4_53 | -
2 4 6 dinitrotoluene meisenheimer dihydrideTNT derived hydroxylamines condensation | 4 Hydroxylamino 2 6 dinitrotoluene + 2 4 6 trinitrotoluene Meisenheimer dihydride complex => N N bis 3 5 dinitrotolyl amine + H2O + Nitrite | cytosol | - | none (spontaneous) | -
N N bis 3 5 dinitrotolyl  amine extrusion pump | N N bis 3 5 dinitrotolyl amine [cytosol] + H+ [periplasm] => N N bis 3 5 dinitrotolyl amine [extracellular space] + H+ [cytosol] | several | - | - | -
TNT nitroreductase 4 Hydroxylamino 2 6 dinitrotoluene | H+ + 2 Nicotinamide adenine dinucleotide - reduced + 2 4 6 Trinitrotoluene => 4 Hydroxylamino 2 6 dinitrotoluene + H2O + 2 Nicotinamide adenine dinucleotide | cytosol | - | k141_4_53 | -
TNT nitroreductase 2 Hydroxylamino 4 6 dinitrotoluene | H+ + 2 Nicotinamide adenine dinucleotide phosphate - reduced + 2 4 6 Trinitrotoluene => 2 Hydroxylamino 4 6 dinitrotoluene + H2O + 2 Nicotinamide adenine dinucleotide phosphate | cytosol | - | k141_4_53 | -
2 4 6 dinitrotoluene meisenheimer dihydrideTNT derived hydroxylamines condensation | 2 Hydroxylamino 4 6 dinitrotoluene + 2 4 6 trinitrotoluene Meisenheimer dihydride complex => N 2 methyl 3 5 dinitrophenyl 4 methyl 3 5 dinitroaniline + H2O + Nitrite | cytosol | - | none (spontaneous) | -
N  2 methyl 3 5 dinitrophenyl  4 methyl 3 5 dinitroaniline extrusion pump | N 2 methyl 3 5 dinitrophenyl 4 methyl 3 5 dinitroaniline [cytosol] + H+ [periplasm] => N 2 methyl 3 5 dinitrophenyl 4 methyl 3 5 dinitroaniline [extracellular space] + H+ [cytosol] | several | - | - | -
TNT nitroreductase 2 Hydroxylamino 4 6 dinitrotoluene | H+ + 2 Nicotinamide adenine dinucleotide - reduced + 2 4 6 Trinitrotoluene => 2 Hydroxylamino 4 6 dinitrotoluene + H2O + 2 Nicotinamide adenine dinucleotide | cytosol | - | k141_4_53 | -
TNT nitroreductase Meisenheimer monohydride complex forming | H+ + Nicotinamide adenine dinucleotide phosphate - reduced + 2 2 4 6 Trinitrotoluene => Nicotinamide adenine dinucleotide phosphate + 2 2 4 6 Trinitrotoluene Meisenheimer monohydride complex | cytosol | - | k141_4_53 | -
TNT nitroreductase Meisenheimer dihydride complex forming | H+ + Nicotinamide adenine dinucleotide phosphate - reduced + 2 2 4 6 Trinitrotoluene Meisenheimer monohydride complex => Nicotinamide adenine dinucleotide phosphate + 2 2 4 6 trinitrotoluene Meisenheimer dihydride complex | cytosol | - | k141_4_53 | -

Subsystem: Xenobiotic tolerance